Faecimonas_sp017886705_corn_gapFilled_adapted (ParkinsonLab/Chicken_microbiome): phosphate acquisition
Organism: an organism or community that the file does not name
5 reactions and 1 gene.

- H2O + NADP => Phosphate + NAD in the cytosol. NADP+ 2'-phosphohydrolase (EC 3.1.3.2), encoded by k141_131_251_1558.
- H2O + FMN => Phosphate + Riboflavin in the cytosol. Riboflavin-5-phosphate phosphohydrolase (acid optimum) (EC 3.1.3.2), encoded by k141_131_251_1558.
- H2O + Glycerone-phosphate => Phosphate + Glycerone in the cytosol. Glycerone phosphate phosphohydrolase (alkaline optimum) (EC 3.1.3.2), encoded by k141_131_251_1558.
- H2O + Thiamine phosphate => Phosphate + Thiamin in the cytosol. thiamin monophosphate phosphohydrolase (EC 3.1.3.2), encoded by k141_131_251_1558.
- H2O + 4-Nitrophenyl phosphate => Phosphate + PNP in the cytosol. 4-Nitrophenyl phosphate phosphohydrolase (EC 3.1.3.2), encoded by k141_131_251_1558.